Path2Models BMID000000140349: Phosphonate and phosphinate metabolism
Organism: Neisseria meningitidis (strain alpha14)
1 reaction and 1 gene.
The model assigns no subsystems; reactions are grouped by the KEGG pathway of their KEGG reaction, so a group may be only a fragment of its pathway. Arrows are two-way because the pipeline did not curate directions.

1. Phosphonoacetate phosphonohydrolase, EC 3.11.1.2
   H2O + hydrogen phosphonatoacetate(2-) <-> H(+) + acetate + phosphate  (intracellular)
   Genes: NMO_1969